Reactions with no subsystem in Bacteroidales bacterium UBA3764 (part 1 of 2)
Subsystem of 1950516.0 (lanl/friendlyNets), a genome-scale metabolic model of Bacteroidales bacterium UBA3764. It holds 209 reactions and 147 genes.

1. FACOAL160(ISO) (rxn05250_c0), EC 6.2.1.3
   fa6 + ATP + CoA => AMP + fa6coa + PPi  (cytosol)
   Genes: MDA3822228.1 or MDA3822925.1 or MDA3821412.1

2. isohexadecanoyl-1-acylglycerol-3-phosphate O-acyltransferase (rxn10219_c0), EC 2.3.1.51
   1-isohexadecanoyl-sn-glycerol 3-phosphate + fa6coa => CoA + H+ + 1,2-diisohexadecanoyl-sn-glycerol 3-phosphate  (cytosol)
   Genes: MDA3823387.1

3. DNA replication (rxn13783_c0)
   => DNA replication  (cytosol)
   Genes: (MDA3823328.1 and (MDA3823281.1 or MDA3822759.1) and MDA3823924.1 and (MDA3821937.1 or MDA3822659.1) and (MDA3823050.1 or MDA3821280.1 or MDA3823723.1) and MDA3823414.1 and MDA3821936.1 and MDA3822564.1) or MDA3824259.1 or MDA3823433.1

4. biomass (bio1)
   0.00280616 Heme + 0.00280616 Siroheme + 0.00280616 Spermidine + 0.0311453 phosphatidylethanolamine dioctadecanoyl + 0.0311453 Phosphatidylglycerol dioctadecanoyl + 0.00280616 Mn2+ + 0.00280616 Co2+ + 0.00280616 Cu2+ + 0.0250106 core oligosaccharide lipid A + 0.00280616 Ca2+ + 0.0311453 Stearoylcardiolipin (B. subtilis) + 0.00280616 Calomide + 0.00280616 Tetrahydrofolate + 0.00280616 Ubiquinone-8 + 0.00280616 Fe2+ + 0.0250106 Peptidoglycan polymer (n subunits) + 0.00280616 Menaquinone 8 + 0.00280616 Riboflavin + 0.00280616 NAD + 40.1102 ATP + 0.219088 L-Glutamate + 0.0908319 UTP + 0.00280616 FMN + 0.00280616 CoA + 0.00280616 Sulfate + 0.427934 L-Alanine + DNA replication + 0.00280616 Zn2+ + 0.211073 L-Threonine + 0.00280616 10-Formyltetrahydrofolate + 0.00280616 Pyridoxal phosphate + 0.00280616 BIOT + 0.00280616 ACP + 0.246697 L-Arginine + 0.00280616 S-Adenosyl-L-methionine + 0.0157642 TTP + Protein biosynthesis + 0.135407 GTP + 0.375389 L-Leucine + 0.00280616 GSH + 0.200831 L-Aspartate + 0.184355 L-Proline + 0.0841036 CTP + 0.00280616 2-Demethylmenaquinone 8 + 0.241799 L-Isoleucine + 0.219088 L-Glutamine + 0.00280616 NADP + 0.00280616 5-Methyltetrahydrofolate + 0.50987 Glycine + 0.154519 L-Phenylalanine + RNA transcription + 0.00280616 Putrescine + 0.0162769 dCTP + 0.200831 L-Asparagine + 0.127801 L-Methionine + 0.00280616 UDP-N-acetylglucosamine + 0.0157642 dATP + 0.00280616 Cl- + 0.352233 L-Valine + 0.0250106 Bactoprenyl diphosphate + 0.120677 L-Tyrosine + 0.0472019 L-Tryptophan + 0.0162769 dGTP + 0.00280616 fe3 + 0.0761465 L-Cysteine + 0.00280616 TPP + 0.0792636 L-Histidine + 35.5403 H2O + 0.00280616 FAD + 0.179456 L-Serine + 0.00280616 K+ + 0.285438 L-Lysine + 0.00280616 Mg => Biomass + 0.00280616 Dimethylbenzimidazole + 0.00280616 apo-ACP + 40 ADP + 40 H+ + 0.4846 PPi + 39.9972 Phosphate + 0.0250106 Peptidoglycan polymer (n-1 subunits) + 0.00280616 Cobinamide  (cytosol)

5. Peptidoglycan subunit synthesis (rxn10199_c0)
   Peptidoglycan polymer (n-1 subunits) + Undecaprenyl-diphospho-N-acetylmuramoyl--N-acetylglucosamine-L-ala-D-glu-meso-2-6-diaminopimeloyl-D-ala-D-ala <=> Peptidoglycan polymer (n subunits) + Bactoprenyl diphosphate  (cytosol)
   Genes: MDA3821344.1 or MDA3822532.1

6. O16 antigen polymerase (periplasm) (rxn09023_c0)
   (O16 antigen)x2 undecaprenyl diphosphate + O16 antigen undecaprenyl diphosphate <=> Bactoprenyl diphosphate + (O16 antigen)x3 undecaprenyl diphosphate  (cytosol)
   Genes: MDA3823304.1

7. O16 antigen polymerase (periplasm) (rxn09022_c0)
   2 O16 antigen undecaprenyl diphosphate <=> Bactoprenyl diphosphate + (O16 antigen)x2 undecaprenyl diphosphate  (cytosol)
   Genes: MDA3823304.1

8. isohexadecanoyl-CDPdiacylglycerol-serine O-phosphatidyltransferase (rxn10231_c0), EC 2.7.8.8
   CDP-1,2-diisohexadecanoylglycerol + L-Serine => Diisohexadecanoylphosphatidylserine + CMP + 2 H+  (cytosol)
   Genes: MDA3822928.1

9. aminopeptidase (rxn12637_c0), EC 3.4.13.18
   gly-asp-L + H2O <=> Glycine + L-Aspartate  (cytosol)
   Genes: MDA3822632.1 or MDA3822198.1 or MDA3822198.1 or MDA3822746.1

10. Gly-Phe aminopeptidase (rxn12846_c0), EC 3.4.11.2
   Gly-Phe + H2O <=> L-Phenylalanine + Glycine  (cytosol)
   Genes: MDA3822632.1 or MDA3822198.1 or MDA3822198.1 or MDA3822746.1

11. aminopeptidase (rxn12641_c0), EC 3.4.13.18
   H2O + L-alanylglycine <=> L-Alanine + Glycine  (cytosol)
   Genes: MDA3822632.1 or MDA3822198.1 or MDA3822198.1 or MDA3822746.1

12. Gly-Try aminopeptidase (rxn12847_c0), EC 3.4.11.2
   Gly-Tyr + H2O <=> L-Tyrosine + Glycine  (cytosol)
   Genes: MDA3822632.1 or MDA3822198.1 or MDA3822198.1 or MDA3822746.1

13. aminopeptidase (rxn12646_c0), EC 3.4.13.18
   Gly-Gln + H2O <=> Glycine + L-Glutamine  (cytosol)
   Genes: MDA3822632.1 or MDA3822198.1 or MDA3822198.1 or MDA3822746.1

14. Gly-Cys aminopeptidase (rxn12844_c0), EC 3.4.11.2
   Gly-Cys + H2O <=> Glycine + L-Cysteine  (cytosol)
   Genes: MDA3822632.1 or MDA3822198.1 or MDA3822198.1 or MDA3822746.1

15. methionyl aminopeptidase (rxn12634_c0)
   gly-glu-L + H2O <=> L-Glutamate + Glycine  (cytosol)
   Genes: MDA3822632.1 or MDA3822198.1 or MDA3822198.1 or MDA3822746.1

16. methionyl aminopeptidase (rxn12640_c0)
   H2O + ala-L-glu-L <=> L-Glutamate + L-Alanine  (cytosol)
   Genes: MDA3822632.1 or MDA3822198.1 or MDA3822198.1 or MDA3822746.1

17. gamma-glutamyltranspeptidase family protein (rxn02792_c0), EC 2.3.2.2
   L-Glutamate + H+ + L-3-Cyanoalanine => gamma-Glutamyl-3-aminopropiononitrile + H2O + CO2  (cytosol)
   Genes: MDA3821278.1

18. methionyl aminopeptidase (rxn12644_c0)
   H2O + ala-L-Thr-L <=> L-Threonine + L-Alanine  (cytosol)
   Genes: MDA3822632.1 or MDA3822198.1 or MDA3822198.1 or MDA3822746.1

19. aminopeptidase (rxn12639_c0), EC 3.4.13.18
   Ala-Gln + H2O <=> L-Alanine + L-Glutamine  (cytosol)
   Genes: MDA3822632.1 or MDA3822198.1 or MDA3822198.1 or MDA3822746.1

20. aminopeptidase (rxn12633_c0), EC 3.4.13.18
   H2O + ala-L-asp-L <=> L-Alanine + L-Aspartate  (cytosol)
   Genes: MDA3822632.1 or MDA3822198.1 or MDA3822198.1 or MDA3822746.1

21. aminopeptidase (rxn12642_c0), EC 3.4.13.18
   Ala-His + H2O <=> L-Alanine + L-Histidine  (cytosol)
   Genes: MDA3822632.1 or MDA3822198.1 or MDA3822198.1 or MDA3822746.1

22. methionyl aminopeptidase (rxn12636_c0)
   met-L-ala-L + H2O + H+ <=> L-Alanine + L-Methionine  (cytosol)
   Genes: MDA3822632.1 or MDA3822198.1 or MDA3822198.1 or MDA3822746.1

23. UDP-N-acetylmuramate-alanine ligase (rxn11251_c0)
   ATP + L-Alanine + UDP-MurNAc => H2O + ADP + Phosphate + UDP-N-acetylmuramoyl-L-alanine  (cytosol)

24. L-methionine:thioredoxin-disulfide S-oxidoreductase [L-methionine (R)-S-oxide-forming] (rxn07439_c0), EC 1.8.4.14
   H2O + L-Methionine + trdox <=> L-Methionine (R)-S-oxide + trdrd  (cytosol)
   Genes: MDA3823161.1

25. O3-acetyl-L-serine:thiosulfate 2-amino-2-carboxyethyltransferase (reducing, L-cysteine-forming) (rxn05733_c0), EC 2.5.1.47, 2.5.1.49
   H2S2O3 + trdrd + O-Acetyl-L-serine => Sulfite + L-Cysteine + trdox + Acetate + H+  (cytosol)
   Genes: MDA3822926.1

26. citrate oxaloacetate-lyase (forming acetate from the pro-S carboxymethyl group of citrate) (rxn00265_c0), EC 4.1.3.6
   Citrate <=> Acetate + Oxaloacetate  (cytosol)
   Genes: MDA3822834.1 or MDA3822835.1 or MDA3822834.1

27. peptide-methionine:thioredoxin-disulfide S-oxidoreductase (rxn07438_c0), EC 1.8.4.12
   Peptide-L-methionine + H2O + trdox <=> Peptide-L-methionine (R)-S-oxide + trdrd  (cytosol)
   Genes: MDA3821303.1

28. hydrogen peroxide reductase (thioredoxin) (rxn09296_c0), EC 1.11.1.-
   H2O2 + trdrd => 2 H2O + trdox  (cytosol)
   Genes: MDA3822811.1

29. aminopeptidase (rxn12635_c0), EC 3.4.13.18
   H2O + Gly-Met <=> Glycine + L-Methionine  (cytosol)
   Genes: MDA3822632.1 or MDA3822198.1 or MDA3822198.1 or MDA3822746.1

30. Gly-Leu aminopeptidase (rxn12845_c0), EC 3.4.11.2
   Gly-Leu + H2O <=> Glycine + L-Leucine  (cytosol)
   Genes: MDA3822632.1 or MDA3822198.1 or MDA3822198.1 or MDA3822746.1

31. methionyl aminopeptidase (rxn12645_c0)
   H2O + gly-asn-L <=> Glycine + L-Asparagine  (cytosol)
   Genes: MDA3822632.1 or MDA3822198.1 or MDA3822198.1 or MDA3822746.1

32. Sulfate adenyltransferase (rxn09240_c0)
   GTP + Sulfate + H2O + ATP => GDP + APS + Phosphate + PPi + H+  (cytosol)
   Genes: MDA3821987.1 and MDA3821986.1

33. O-Succinylbenzoyl-CoA 1,4-dihydroxy-2-naphthoate-lyase (rxn02898_c0), EC 4.1.3.36
   Succinylbenzoyl-CoA => CoA + 1-4-Dihydroxy-2-naphthoate  (cytosol)
   Genes: MDA3821460.1

34. Lysophospholipase L1 (2-acylglycerophosphoethanolamine, n-C16:1) (periplasm) (rxn08807_c0), EC 3.1.1.5
   1-Acyl-sn-glycero-3-phosphoethanolamine hexadec-9-enoyl + H2O <=> Glycerophosphoethanolamine + hexadecenoate + H+  (cytosol)
   Genes: MDA3824025.1 or MDA3822438.1

35. Lysophospholipase L2 (2-acylglycerophosphoethanolamine, n-C12:0) (rxn08838_c0), EC 3.1.1.5
   2-Acyl-sn-glycero-3-phosphoethanolamine dodecanoyl + H2O <=> H+ + Glycerophosphoethanolamine + ddca  (cytosol)
   Genes: MDA3824025.1 or MDA3822438.1

36. Lysophospholipase L1 (2-acylglycerophosphoethanolamine, n-C18:1) (periplasm) (rxn08809_c0), EC 3.1.1.5
   L-2-Lysophosphatidylethanolamine + H2O <=> H+ + Glycerophosphoethanolamine + octadecenoate  (cytosol)
   Genes: MDA3824025.1 or MDA3822438.1

37. Lysophospholipase L2 (2-acylglycerophosphoethanolamine, n-C16:0) (rxn08841_c0), EC 3.1.1.5
   2-Acyl-sn-glycero-3-phosphoethanolamine (n-C16:0) + H2O <=> Palmitate + H+ + Glycerophosphoethanolamine  (cytosol)
   Genes: MDA3824025.1 or MDA3822438.1

38. Lysophospholipase L1 (2-acylglycerophosphotidate, n-C16:0) (periplasm) (rxn08799_c0), EC 3.1.1.5
   1-hexadecanoyl-sn-glycerol 3-phosphate + H2O <=> 2 H+ + Glycerol-3-phosphate + Palmitate  (cytosol)
   Genes: MDA3824025.1 or MDA3822438.1

39. Lysophospholipase L2 (2-acylglycerophosphotidate, n-C12:0) (rxn08817_c0), EC 3.1.1.5
   2-dodecanoyl-sn-glycerol 3-phosphate + H2O <=> ddca + 2 H+ + Glycerol-3-phosphate  (cytosol)
   Genes: MDA3824025.1 or MDA3822438.1

40. Lysophospholipase L1 (2-acylglycerophosphotidate, n-C12:0) (periplasm) (rxn08796_c0), EC 3.1.1.5
   1-dodecanoyl-sn-glycerol 3-phosphate + H2O <=> H+ + Glycerol-3-phosphate + ddca  (cytosol)
   Genes: MDA3824025.1 or MDA3822438.1

41. Lysophospholipase L2 (2-acylglycerophosphotidate, n-C18:1) (rxn08823_c0), EC 3.1.1.5
   2-octadec-11-enoyl-sn-glycerol 3-phosphate + H2O <=> octadecenoate + 2 H+ + Glycerol-3-phosphate  (cytosol)
   Genes: MDA3824025.1 or MDA3822438.1

42. Lysophospholipase L1 (2-acylglycerophosphotidate, n-C18:1) (periplasm) (rxn08802_c0), EC 3.1.1.5
   1-octadec-11-enoyl-sn-glycerol 3-phosphate + H2O <=> 2 H+ + Glycerol-3-phosphate + octadecenoate  (cytosol)
   Genes: MDA3824025.1 or MDA3822438.1

43. Lysophospholipase L2 (2-acylglycerophosphotidate, n-C18:0) (rxn08822_c0), EC 3.1.1.5
   2-octadecanoyl-sn-glycerol 3-phosphate + H2O <=> ocdca + 2 H+ + Glycerol-3-phosphate  (cytosol)
   Genes: MDA3824025.1 or MDA3822438.1

44. Lysophospholipase L1 (2-acylglycerophosphotidate, n-C18:0) (periplasm) (rxn08801_c0), EC 3.1.1.5
   H2O + 1-octadecanoyl-sn-glycerol 3-phosphate <=> H+ + Glycerol-3-phosphate + ocdca  (cytosol)
   Genes: MDA3824025.1 or MDA3822438.1

45. Lysophospholipase L2 (2-acylglycerophosphotidate, n-C16:1) (rxn08821_c0), EC 3.1.1.5
   2-hexadec-9-enoyl-sn-glycerol 3-phosphate + H2O <=> 2 H+ + Glycerol-3-phosphate + hexadecenoate  (cytosol)
   Genes: MDA3824025.1 or MDA3822438.1

46. glycerol-3-phosphate dehydrogenase (menaquinone-8) (rxn08557_c0), EC 1.1.99.5
   Glycerol-3-phosphate + Menaquinone 8 => Glycerone-phosphate + Menaquinol 8  (cytosol)
   Genes: MDA3821219.1

47. Glycerone phosphate phosphohydrolase (alkaline optimum) (rxn00743_c0), EC 3.1.3.1, 3.1.3.2
   H2O + Glycerone-phosphate => Glycerone + Phosphate  (cytosol)
   Genes: MDA3821247.1 or MDA3823014.1

48. Lysophospholipase L2 (2-acylglycerophosphotidate, n-C16:0) (rxn08820_c0), EC 3.1.1.5
   2-hexadecanoyl-sn-glycerol 3-phosphate + H2O <=> 2 H+ + Glycerol-3-phosphate + Palmitate  (cytosol)
   Genes: MDA3824025.1 or MDA3822438.1

49. Lysophospholipase L2 (2-acylglycerophosphotidate, n-C14:0) (rxn08818_c0), EC 3.1.1.5
   2-tetradecanoyl-sn-glycerol 3-phosphate + H2O <=> 2 H+ + Glycerol-3-phosphate + Myristic acid  (cytosol)
   Genes: MDA3824025.1 or MDA3822438.1

50. Lysophospholipase L1 (2-acylglycerophosphotidate, n-C16:1) (periplasm) (rxn08800_c0), EC 3.1.1.5
   H2O + 1-hexadec-9-enoyl-sn-glycerol 3-phosphate <=> 2 H+ + Glycerol-3-phosphate + hexadecenoate  (cytosol)
   Genes: MDA3824025.1 or MDA3822438.1

51. Lysophospholipase L1 (2-acylglycerophosphotidate, n-C14:0) (periplasm) (rxn08797_c0), EC 3.1.1.5
   H2O + 1-tetradecanoyl-sn-glycerol 3-phosphate <=> H+ + Glycerol-3-phosphate + Myristic acid  (cytosol)
   Genes: MDA3824025.1 or MDA3822438.1

52. Lysophospholipase L2 (2-acylglycerophosphoethanolamine, n-C14:0) (rxn08839_c0), EC 3.1.1.5
   2-Acyl-sn-glycero-3-phosphoethanolamine tetradecanoyl + H2O <=> Myristic acid + H+ + Glycerophosphoethanolamine  (cytosol)
   Genes: MDA3824025.1 or MDA3822438.1

53. Lysophospholipase L2 (2-acylglycerophosphoethanolamine, n-C18:1) (rxn08844_c0), EC 3.1.1.5
   2-Acyl-sn-glycero-3-phosphoethanolamine octadec-11-enoyl + H2O <=> H+ + Glycerophosphoethanolamine + octadecenoate  (cytosol)
   Genes: MDA3824025.1 or MDA3822438.1

54. Lysophospholipase L2 (2-acylglycerophosphoethanolamine, n-C18:0) (rxn08843_c0), EC 3.1.1.5
   2-Acyl-sn-glycero-3-phosphoethanolamine (n-C18:0) + H2O <=> H+ + Glycerophosphoethanolamine + ocdca  (cytosol)
   Genes: MDA3824025.1 or MDA3822438.1

55. Lysophospholipase L1 (2-acylglycerophosphoethanolamine, n-C14:0) (periplasm) (rxn08804_c0), EC 3.1.1.5
   1-Acyl-sn-glycero-3-phosphoethanolamine tetradecanoyl + H2O <=> H+ + Glycerophosphoethanolamine + Myristic acid  (cytosol)
   Genes: MDA3824025.1 or MDA3822438.1

56. Lysophospholipase L1 (2-acylglycerophosphoethanolamine, n-C12:0) (periplasm) (rxn08803_c0), EC 3.1.1.5
   1-Acyl-sn-glycero-3-phosphoethanolamine dodecanoyl + H2O <=> H+ + Glycerophosphoethanolamine + ddca  (cytosol)
   Genes: MDA3824025.1 or MDA3822438.1

57. Lysophospholipase L1 (2-acylglycerophosphoethanolamine, n-C16:0) (periplasm) (rxn08806_c0), EC 3.1.1.5
   1-Acyl-sn-glycero-3-phosphoethanolamine hexadecanoyl + H2O <=> H+ + Palmitate + Glycerophosphoethanolamine  (cytosol)
   Genes: MDA3824025.1 or MDA3822438.1

58. Lysophospholipase L1 (2-acylglycerophosphoglycerol, n-C16:0) (periplasm) (rxn08813_c0), EC 3.1.1.5
   1-Acyl-sn-glycero-3-phosphoglycerol hexadecanoyl + H2O <=> H+ + Palmitate + Glycerophosphoglycerol  (cytosol)
   Genes: MDA3824025.1 or MDA3822438.1

59. Lysophospholipase L2 (2-acylglycerophosphoglycerol, n-C16:0) (rxn08848_c0), EC 3.1.1.5
   2-Acyl-sn-glycero-3-phosphoglycerol hexadecanoyl + H2O <=> H+ + Palmitate + Glycerophosphoglycerol  (cytosol)
   Genes: MDA3824025.1 or MDA3822438.1

60. Lysophospholipase L1 (2-acylglycerophosphoglycerol, n-C16:1) (periplasm) (rxn08814_c0), EC 3.1.1.5
   1-Acyl-sn-glycero-3-phosphoglycerol hexadec-9-enoyl + H2O <=> Glycerophosphoglycerol + H+ + hexadecenoate  (cytosol)
   Genes: MDA3824025.1 or MDA3822438.1

61. Lysophospholipase L2 (2-acylglycerophosphoglycerol, n-C12:0) (rxn08845_c0), EC 3.1.1.5
   2-Acyl-sn-glycero-3-phosphoglycerol dodecanoyl + H2O <=> H+ + ddca + Glycerophosphoglycerol  (cytosol)
   Genes: MDA3824025.1 or MDA3822438.1

62. Lysophospholipase L1 (2-acylglycerophosphoglycerol, n-C12:0) (periplasm) (rxn08810_c0), EC 3.1.1.5
   1-Acyl-sn-glycero-3-phosphoglycerol dodecanoyl + H2O <=> H+ + ddca + Glycerophosphoglycerol  (cytosol)
   Genes: MDA3824025.1 or MDA3822438.1

63. Lysophospholipase L1 (2-acylglycerophosphoglycerol, n-C18:0) (periplasm) (rxn08815_c0), EC 3.1.1.5
   1-Acyl-sn-glycero-3-phosphoglycerol octadecanoyl + H2O <=> H+ + ocdca + Glycerophosphoglycerol  (cytosol)
   Genes: MDA3824025.1 or MDA3822438.1

64. Lysophospholipase L2 (2-acylglycerophosphoglycerol, n-C18:0) (rxn08850_c0), EC 3.1.1.5
   2-Acyl-sn-glycero-3-phosphoglycerol octadecanoyl + H2O <=> H+ + ocdca + Glycerophosphoglycerol  (cytosol)
   Genes: MDA3824025.1 or MDA3822438.1

65. Lysophospholipase L1 (2-acylglycerophosphoglycerol, n-C14:1) (periplasm) (rxn08812_c0), EC 3.1.1.5
   1-Acyl-sn-glycero-3-phosphoglycerol tetradec-7-enoyl + H2O <=> H+ + Glycerophosphoglycerol + tetradecenoate  (cytosol)
   Genes: MDA3824025.1 or MDA3822438.1

66. Lysophospholipase L2 (2-acylglycerophosphoglycerol, n-C14:0) (rxn08846_c0), EC 3.1.1.5
   2-Acyl-sn-glycero-3-phosphoglycerol tetradecanoyl + H2O <=> H+ + Glycerophosphoglycerol + Myristic acid  (cytosol)
   Genes: MDA3824025.1 or MDA3822438.1

67. Lysophospholipase L2 (2-acylglycerophosphoglycerol, n-C18:1) (rxn08851_c0), EC 3.1.1.5
   2-Acyl-sn-glycero-3-phosphoglycerol octadec-11-enoyl + H2O <=> H+ + Glycerophosphoglycerol + octadecenoate  (cytosol)
   Genes: MDA3824025.1 or MDA3822438.1

68. Lysophospholipase L1 (2-acylglycerophosphoglycerol, n-C14:0) (periplasm) (rxn08811_c0), EC 3.1.1.5
   1-Acyl-sn-glycero-3-phosphoglycerol tetradecanoyl + H2O <=> H+ + Glycerophosphoglycerol + Myristic acid  (cytosol)
   Genes: MDA3824025.1 or MDA3822438.1

69. Lysophospholipase L1 (2-acylglycerophosphoglycerol, n-C18:1) (periplasm) (rxn08816_c0), EC 3.1.1.5
   1-Acyl-sn-glycero-3-phosphoglycerol octadec-11-enoyl + H2O <=> H+ + Glycerophosphoglycerol + octadecenoate  (cytosol)
   Genes: MDA3824025.1 or MDA3822438.1

70. Lysophospholipase L2 (2-acylglycerophosphoglycerol, n-C16:1) (rxn08849_c0), EC 3.1.1.5
   2-Acyl-sn-glycero-3-phosphoglycerol hexadec-9-enoyl + H2O <=> H+ + Glycerophosphoglycerol + hexadecenoate  (cytosol)
   Genes: MDA3824025.1 or MDA3822438.1

71. fatty-acid--CoA ligase (hexadecenoate), peroxisomal (rxn09450_c0)
   ATP + CoA + hexadecenoate => Hexadecenoyl-CoA + PPi + AMP  (cytosol)
   Genes: MDA3822228.1 or MDA3822925.1 or MDA3821412.1

72. Lysophospholipase L2 (2-acylglycerophosphoethanolamine, n-C16:1) (rxn08842_c0), EC 3.1.1.5
   2-Acyl-sn-glycero-3-phosphoethanolamine hexadec-9-enoyl + H2O <=> H+ + Glycerophosphoethanolamine + hexadecenoate  (cytosol)
   Genes: MDA3824025.1 or MDA3822438.1

73. Lysophospholipase L1 (2-acylglycerophosphoethanolamine, n-C14:1) (periplasm) (rxn08805_c0), EC 3.1.1.5
   1-Acyl-sn-glycero-3-phosphoethanolamine tetradec-7-enoyl + H2O <=> H+ + Glycerophosphoethanolamine + tetradecenoate  (cytosol)
   Genes: MDA3824025.1 or MDA3822438.1

74. fatty-acid--CoA ligase (octadecenoate) (rxn09448_c0)
   ATP + CoA + octadecenoate => Octadecenoyl-CoA + PPi + AMP  (cytosol)
   Genes: MDA3822228.1 or MDA3822925.1 or MDA3821412.1

75. Lactose galactohydrolase (rxn00816_c0), EC 3.2.1.108, 3.2.1.23
   LACT + H2O <=> Galactose + D-Glucose  (cytosol)
   Genes: MDA3823701.1 or MDA3822768.1 or MDA3823033.1 or MDA3822141.1 or MDA3821233.1 or MDA3822884.1 or MDA3821268.1 or MDA3821312.1 or MDA3824072.1 or MDA3821142.1 or MDA3824111.1 or MDA3824063.1 or MDA3821190.1 or MDA3821489.1

76. Maltodextrin glucosidase (maltopentaose) (rxn08934_c0)
   Maltopentaose + H2O <=> Maltotetraose + D-Glucose  (cytosol)
   Genes: MDA3822001.1 or MDA3824023.1 or MDA3821205.1

77. Maltodextrin glucosidase (maltohexaose) (rxn08935_c0)
   H2O + Maltohexaose <=> D-Glucose + Maltopentaose  (cytosol)
   Genes: MDA3822001.1 or MDA3824023.1 or MDA3821205.1

78. Amylomaltase (maltohexaose) (rxn08129_c0), EC 2.4.1.25
   Maltose + Maltohexaose <=> Maltoheptaose + D-Glucose  (cytosol)
   Genes: MDA3824108.1

79. Maltodextrin phosphorylase (maltopentaose) (rxn08941_c0)
   Phosphate + Maltopentaose <=> Glucose-1-phosphate + Maltotetraose  (cytosol)
   Genes: MDA3824313.1 or MDA3822625.1 or MDA3823230.1

80. 1,4-alpha-glucan-branching enzyme (rxn05740_c0)
   Glycogen + Phosphate <=> glycogen(n-1) + Glucose-1-phosphate  (cytosol)
   Genes: MDA3824313.1 or MDA3822625.1 or MDA3823230.1

81. Maltodextrin phosphorylase (maltohexaose) (rxn08942_c0)
   Phosphate + Maltohexaose <=> Glucose-1-phosphate + Maltopentaose  (cytosol)
   Genes: MDA3824313.1 or MDA3822625.1 or MDA3823230.1

82. isotetradecanoyl-CDPdiacylglycerol-serine O-phosphatidyltransferase (rxn10228_c0), EC 2.7.8.8
   CDP-1,2-diisotetradecanoylglycerol + L-Serine => Diisotetradecanoylphosphatidylserine + CMP + 2 H+  (cytosol)
   Genes: MDA3822928.1

83. diacylglycerol kinase (n-C14:1) (rxn08296_c0), EC 2.7.1.107
   1,2-Diacyl-sn-glycerol ditetradec-7-enoyl + ATP => 1,2-ditetradec-7-enoyl-sn-glycerol 3-phosphate + ADP  (cytosol)
   Genes: MDA3823043.1

84. anteisoheptadecanoyl-Diacylglycerol kinase (rxn10254_c0), EC 2.7.1.107
   1,2-Dianteisoheptadecanoyl-sn-glycerol + ATP <=> 1,2-dianteisoheptadecanoyl-sn-glycerol 3-phosphate + ADP  (cytosol)
   Genes: MDA3823043.1

85. 5-methyl-3-hydroxy-hexanoyl-ACP hydro-lyase (rxn05386_c0), EC 4.2.1.0
   5-methyl-3-hydroxy-hexanoyl-ACP <=> 5-methyl-trans-hex-2-enoyl-ACP + H2O  (cytosol)
   Genes: MDA3822730.1 or MDA3821339.1

86. Phosphatidylserine syntase (n-C14:0) (rxn09206_c0), EC 2.7.8.8
   CDP-1,2-ditetradecanoylglycerol + L-Serine => phosphatidylserine ditetradecanoyl + CMP + 2 H+  (cytosol)
   Genes: MDA3822928.1

87. Phosphatidylserine syntase (n-C16:1) (rxn09209_c0), EC 2.7.8.8
   CDP-1,2-dihexadec-9-enoylglycerol + L-Serine => phosphatidylserine dihexadec-9-enoyl + CMP + 2 H+  (cytosol)
   Genes: MDA3822928.1

88. NADH dehydrogenase (menaquinone-8 & 0 protons) (rxn08971_c0), EC 1.6.5.3
   Menaquinone 8 + NADH + H+ => Menaquinol 8 + NAD  (cytosol)
   Genes: MDA3823234.1

89. 7-methyl-3-hydroxy-octanoyl-ACP hydro-lyase (rxn05390_c0), EC 4.2.1.0
   7-methyl-3-hydroxy-octanoyl-ACP <=> 7-methyl-trans-oct-2-enoyl-ACP + H2O  (cytosol)
   Genes: MDA3822730.1 or MDA3821339.1

90. dihydroorotic acid (menaquinone-8) (rxn08336_c0), EC 1.3.3.1
   S-Dihydroorotate + Menaquinone 8 => Orotate + Menaquinol 8  (cytosol)
   Genes: MDA3823057.1

91. anteisopentadecanoyl-CDPdiacylglycerol-serine O-phosphatidyltransferase (rxn10230_c0), EC 2.7.8.8
   CDP-1,2-dianteisopentadecanoylglycerol + L-Serine => Dianteisopentadecanoylphosphatidylserine + CMP + 2 H+  (cytosol)
   Genes: MDA3822928.1

92. NAD kinase (dTTP) (rxn10060_c0), EC 2.7.1.23
   TTP + NAD => dTDP + NADP + H+  (cytosol)
   Genes: MDA3822963.1

93. methionyl aminopeptidase (rxn12638_c0)
   gly-pro-L + H2O => L-Proline + Glycine  (cytosol)
   Genes: MDA3822632.1 or MDA3822198.1 or MDA3822198.1 or MDA3822746.1

94. FACOAL150(anteiso) (rxn05248_c0), EC 6.2.1.3
   fa4 + ATP + CoA => fa4coa + PPi + AMP  (cytosol)
   Genes: MDA3822228.1 or MDA3822925.1 or MDA3821412.1

95. anteisopentadecanoyl-1-acylglycerol-3-phosphate O-acyltransferase (rxn10218_c0), EC 2.3.1.51
   1-anteisopentadecanoyl-sn-glycerol 3-phosphate + fa4coa => CoA + H+ + 1,2-dianteisopentadecanoyl-sn-glycerol 3-phosphate  (cytosol)
   Genes: MDA3823387.1

96. anteisopentadecanoyl-Diacylglycerol kinase (rxn10257_c0), EC 2.7.1.107
   1,2-Dianteisopentadecanoyl-sn-glycerol + ATP <=> 1,2-dianteisopentadecanoyl-sn-glycerol 3-phosphate + ADP  (cytosol)
   Genes: MDA3823043.1

97. lactate oxidation (rxn08792_c0), EC 1.1.2.3
   L-Lactate + Ubiquinone-8 => Pyruvate + Ubiquinol-8  (cytosol)
   Genes: MDA3822719.1

98. UTP:pyruvate 2-O-phosphotransferase (rxn00460_c0), EC 2.7.1.40
   UTP + Pyruvate => UDP + Phosphoenolpyruvate + H+  (cytosol)
   Genes: MDA3821695.1

99. pyruvate ferredoxin oxidoreductase (rxn05938_c0), EC 1.2.7.1
   Reducedferredoxin + CO2 + Acetyl-CoA + H+ <=> Oxidizedferredoxin + CoA + Pyruvate  (cytosol)
   Genes: MDA3823069.1 or MDA3823257.1 or MDA3822326.1 or MDA3822328.1 or MDA3822325.1